Path2Models BMID000000142266: Fatty acid biosynthesis
Organism: Halothece sp. (strain PCC 7418)
44 reactions and 13 genes.
The model assigns no subsystems; reactions are grouped by the KEGG pathway of their KEGG reaction, so a group may be only a fragment of its pathway. Arrows are two-way because the pipeline did not curate directions.

1. R07765 (MNXR1839_i), EC 1.3.1.93
   H(+) + NADH(2-) + (2E)-Octadecenoyl-[acp] <-> Octadecanoyl-[acyl-carrier protein] + NAD(+)  (intracellular)
   Genes: PCC7418_2956
   KEGG R07765

2. Acyl-[acyl-carrier-protein],hydrogen-donor:oxygen oxidoreductase (MNXR59480_i), EC 1.14.19.2
   Oleoyl-[acyl-carrier protein] + 2 H2O + an oxidized electron acceptor <-> Octadecanoyl-[acyl-carrier protein] + AH2 + dioxygen  (intracellular)
   Genes: PCC7418_1242
   KEGG R03370

3. Hexadecanoyl-[acyl-carrier protein]:malonyl-CoA C-acyltransferase(decarboxylating, oxoacyl- and enoyl-reducing) (MNXR1835_i), EC 1.3.1.9, 2.3.1.86
   H(+) + NADH(2-) + trans-Hexadec-2-enoyl-[acp] <-> NAD(+) + palmitoyl-[acyl-carrier protein]  (intracellular)
   Genes: PCC7418_2956
   KEGG R04969

4. R07762 (MNXR36453_i), EC 2.3.1.179, 2.3.1.199, 2.3.1.41
   CO(2) + 3-Oxostearoyl-[acp] + holo-[acyl-carrier protein] <-> carboxyacetyl-[acyl-carrier protein] + palmitoyl-[acyl-carrier protein]  (intracellular)
   Genes: PCC7418_0524 or PCC7418_2385
   KEGG R07762

5. Hexadecanoyl-[acyl-carrier protein:malonyl-CoA C-acyltransferase(decarboxylating, oxoacyl- and enoyl-reducing and thioester-hydrolysing) (MNXR1836_i), EC 1.3.1.10, 2.3.1.85
   H(+) + trans-Hexadec-2-enoyl-[acp] + NADPH <-> NADP(+) + palmitoyl-[acyl-carrier protein]  (intracellular)
   Genes: PCC7418_2956
   KEGG R04970

6. R07763 (MNXR192_i), EC 1.1.1.100
   H(+) + 3-Oxostearoyl-[acp] + NADPH <-> 3-Hydroxyoctadecanoyl-[acp] + NADP(+)  (intracellular)
   Genes: PCC7418_0378
   KEGG R07763

7. R07764 (MNXR148_i), EC 4.2.1.134
   H2O + (2E)-Octadecenoyl-[acp] <-> 3-Hydroxyoctadecanoyl-[acp]  (intracellular)
   Genes: PCC7418_2497
   KEGG R07764

8. (3R)-3-Hydroxypalmitoyl-[acyl-carrier-protein]:NADP+ oxidoreductase (MNXR190_i), EC 1.1.1.100, 2.3.1.85, 2.3.1.86
   H(+) + 3-oxopalmitoyl-[acyl-carrier protein] + NADPH <-> (3R)-3-Hydroxypalmitoyl-[acyl-carrier protein] + NADP(+)  (intracellular)
   Genes: PCC7418_0378
   KEGG R04543

9. (3R)-3-Hydroxypalmitoyl-[acyl-carrier-protein] hydro-lyase (MNXR146_i), EC 2.3.1.85, 2.3.1.86, 4.2.1.59, 4.2.1.61
   H2O + trans-Hexadec-2-enoyl-[acp] <-> (3R)-3-Hydroxypalmitoyl-[acyl-carrier protein]  (intracellular)
   Genes: PCC7418_2497
   KEGG R04544

10. (3R)-3-Hydroxytetradecanoyl-[acyl-carrier-protein]:NADP+ oxidoreductase (MNXR188_i), EC 1.1.1.100, 2.3.1.85, 2.3.1.86
   H(+) + 3-Oxotetradecanoyl-[acp] + NADPH <-> (3R)-3-Hydroxytetradecanoyl-[acyl-carrier protein] + NADP(+)  (intracellular)
   Genes: PCC7418_0378
   KEGG R04566

11. (3R)-3-Hydroxypalmitoyl-[acyl-carrier-protein] hydro-lyase (MNXR144_i), EC 2.3.1.85, 2.3.1.86, 4.2.1.59, 4.2.1.61
   H2O + trans-Tetradec-2-enoyl-[acp] <-> (3R)-3-Hydroxytetradecanoyl-[acyl-carrier protein]  (intracellular)
   Genes: PCC7418_2497
   KEGG R04568

12. (3R)-3-Hydroxydodecanoyl-[acyl-carrier-protein]:NADP+ oxidoreductase (MNXR186_i), EC 1.1.1.100, 2.3.1.85, 2.3.1.86
   H(+) + 3-Oxododecanoyl-[acp] + NADPH <-> (R)-3-Hydroxydodecanoyl-[acp] + NADP(+)  (intracellular)
   Genes: PCC7418_0378
   KEGG R04964

13. (3R)-3-Hydroxybutanoyl-[acyl-carrier-protein] hydro-lyase (MNXR142_i), EC 2.3.1.85, 2.3.1.86, 4.2.1.58, 4.2.1.59, 4.2.1.60, 4.2.1.61
   H2O + trans-Dodec-2-enoyl-[acp] <-> (R)-3-Hydroxydodecanoyl-[acp]  (intracellular)
   Genes: PCC7418_2497
   KEGG R04965

14. (3R)-3-Hydroxydecanoyl-[acyl-carrier-protein]:NADP+ oxidoreductase (MNXR185_i), EC 1.1.1.100, 2.3.1.85, 2.3.1.86
   H(+) + 3-Oxodecanoyl-[acp] + NADPH <-> (3R)-3-Hydroxydecanoyl-[acyl-carrier protein] + NADP(+)  (intracellular)
   Genes: PCC7418_0378
   KEGG R04534

15. (3R)-3-Hydroxybutanoyl-[acyl-carrier-protein] hydro-lyase (MNXR141_i), EC 2.3.1.85, 2.3.1.86, 4.2.1.58, 4.2.1.59, 4.2.1.60, 4.2.1.61
   H2O + trans-Dec-2-enoyl-[acp] <-> (3R)-3-Hydroxydecanoyl-[acyl-carrier protein]  (intracellular)
   Genes: PCC7418_2497
   KEGG R04535

16. (3R)-3-Hydroxyoctanoyl-[acyl-carrier-protein]:NADP+ oxidoreductase (MNXR196_i), EC 1.1.1.100, 2.3.1.85, 2.3.1.86
   H(+) + 3-Oxooctanoyl-[acp] + NADPH <-> (3R)-3-Hydroxyoctanoyl-[acyl-carrier protein] + NADP(+)  (intracellular)
   Genes: PCC7418_0378
   KEGG R04536

17. (3R)-3-Hydroxybutanoyl-[acyl-carrier-protein] hydro-lyase (MNXR152_i), EC 2.3.1.85, 2.3.1.86, 4.2.1.58, 4.2.1.59, 4.2.1.61
   H2O + trans-Oct-2-enoyl-[acp] <-> (3R)-3-Hydroxyoctanoyl-[acyl-carrier protein]  (intracellular)
   Genes: PCC7418_2497
   KEGG R04537

18. (3R)-3-Hydroxyhexanoyl-[acyl-carrier-protein]:NADP+ oxidoreductase (MNXR195_i), EC 1.1.1.100, 2.3.1.85, 2.3.1.86
   H(+) + 3-Oxohexanoyl-[acp] + NADPH <-> (R)-3-Hydroxyhexanoyl-[acp] + NADP(+)  (intracellular)
   Genes: PCC7418_0378
   KEGG R04953

19. (3R)-3-Hydroxybutanoyl-[acyl-carrier-protein] hydro-lyase (MNXR151_i), EC 2.3.1.85, 2.3.1.86, 4.2.1.58, 4.2.1.59
   H2O + trans-Hex-2-enoyl-[acp] <-> (R)-3-Hydroxyhexanoyl-[acp]  (intracellular)
   Genes: PCC7418_2497
   KEGG R04954

20. (3R)-3-Hydroxybutanoyl-[acyl-carrier protein]:NADP+ oxidoreductase (MNXR15709_i), EC 1.1.1.100, 2.3.1.85, 2.3.1.86
   H(+) + acetoacetyl-[acyl-carrier protein] + NADPH <-> NADP(+) + (3R)-3-Hydroxybutanoyl-[acyl-carrier protein]  (intracellular)
   Genes: PCC7418_0378
   KEGG R04533

21. (3R)-3-Hydroxybutanoyl-[acyl-carrier-protein] hydro-lyase (MNXR7646_i), EC 4.2.1.58, 4.2.1.59
   H2O + But-2-enoyl-[acyl-carrier protein] <-> (3R)-3-Hydroxybutanoyl-[acyl-carrier protein]  (intracellular)
   Genes: PCC7418_2497
   KEGG R04428

22. Tetradecanoyl-[acyl-carrier protein]:malonyl-CoA C-acyltransferase(decarboxylating, oxoacyl- and enoyl-reducing and thioester-hydrolysing) (MNXR1832_i), EC 1.3.1.10, 2.3.1.85
   H(+) + trans-Tetradec-2-enoyl-[acp] + NADPH <-> NADP(+) + myristoyl-[acyl-carrier protein]  (intracellular)
   Genes: PCC7418_2956
   KEGG R04967

23. Tetradecanoyl-[acyl-carrier protein]:malonyl-[acyl-carrier-protein] C-acyltransferase (decarboxylating) (MNXR36129_i), EC 2.3.1.179, 2.3.1.180, 2.3.1.41, 2.3.1.85, 2.3.1.86
   CO(2) + 3-oxopalmitoyl-[acyl-carrier protein] + holo-[acyl-carrier protein] <-> carboxyacetyl-[acyl-carrier protein] + myristoyl-[acyl-carrier protein]  (intracellular)
   Genes: PCC7418_0524 or PCC7418_2385
   KEGG R04968

24. Acyl-[acyl-carrier-protein]:malonyl-[acyl-carrier-protein] C-acyltransferase (decarboxylating) (MNXR36022_i), EC 2.3.1.179, 2.3.1.180, 2.3.1.41, 2.3.1.85, 2.3.1.86
   acetyl-[acyl-carrier protein] + carboxyacetyl-[acyl-carrier protein] <-> acetoacetyl-[acyl-carrier protein] + CO(2) + holo-[acyl-carrier protein]  (intracellular)
   Genes: PCC7418_3417 or PCC7418_0524 or PCC7418_2385
   KEGG R04355

25. acetyl-CoA:[acyl-carrier-protein] S-acetyltransferase (MNXR35617_i), EC 2.3.1.179, 2.3.1.180, 2.3.1.38, 2.3.1.41, 2.3.1.85, 2.3.1.86
   CoA + acetyl-[acyl-carrier protein] <-> acetyl-CoA(4-) + holo-[acyl-carrier protein]  (intracellular)
   Genes: PCC7418_3417
   KEGG R01624

26. dodecanoyl-[acyl-carrier-protein]:malonyl-[acyl-carrier-protein] C-acyltransferase (decarboxylating) (MNXR54913_i), EC 2.3.1.179, 2.3.1.180, 2.3.1.41, 2.3.1.85, 2.3.1.86
   CO(2) + 3-Oxotetradecanoyl-[acp] + holo-[acyl-carrier protein] <-> carboxyacetyl-[acyl-carrier protein] + a dodecanoyl-[acp]  (intracellular)
   Genes: PCC7418_0524 or PCC7418_2385
   KEGG R04726

27. Dodecanoyl-[acyl-carrier protein]:malonyl-CoA C-acyltransferase(decarboxylating, oxoacyl- and enoyl-reducing) (MNXR55308_i), EC 1.3.1.9, 2.3.1.86
   H(+) + NADH(2-) + trans-Dodec-2-enoyl-[acp] <-> a dodecanoyl-[acp] + NAD(+)  (intracellular)
   Genes: PCC7418_2956
   KEGG R04724

28. Dodecanoyl-[acyl-carrier protein]: malonyl-CoA C-acyltransferase(decarboxylating, oxoacyl- and enoyl-reducing and thioester-hydrolysing) (MNXR55309_i), EC 1.3.1.10, 2.3.1.85
   H(+) + trans-Dodec-2-enoyl-[acp] + NADPH <-> NADP(+) + a dodecanoyl-[acp]  (intracellular)
   Genes: PCC7418_2956
   KEGG R04725

29. Decanoyl-[acyl-carrier protein]:malonyl-CoA C-acyltransferase(decarboxylating, oxoacyl- and enoyl-reducing and thioester-hydrolysing) (MNXR1826_i), EC 1.3.1.10, 2.3.1.85
   H(+) + trans-Dec-2-enoyl-[acp] + NADPH <-> decanoyl-[acyl-carrier protein] + NADP(+)  (intracellular)
   Genes: PCC7418_2956
   KEGG R04962

30. Decanoyl-[acyl-carrier protein]:malonyl-[acyl-carrier-protein] C-acyltransferase (decarboxylating) (MNXR36128_i), EC 2.3.1.179, 2.3.1.180, 2.3.1.41, 2.3.1.85, 2.3.1.86
   CO(2) + 3-Oxododecanoyl-[acp] + holo-[acyl-carrier protein] <-> decanoyl-[acyl-carrier protein] + carboxyacetyl-[acyl-carrier protein]  (intracellular)
   Genes: PCC7418_0524 or PCC7418_2385
   KEGG R04963

31. Decanoyl-[acyl-carrier protein]:malonyl-CoA C-acyltransferase(decarboxylating, oxoacyl- and enoyl-reducing) (MNXR1825_i), EC 1.3.1.9, 2.3.1.86
   H(+) + NADH(2-) + trans-Dec-2-enoyl-[acp] <-> decanoyl-[acyl-carrier protein] + NAD(+)  (intracellular)
   Genes: PCC7418_2956
   KEGG R04961

32. Tetradecanoyl-[acyl-carrier protein]:malonyl-CoA C-acyltransferase(decarboxylating, oxoacyl- and enoyl-reducing) (MNXR1831_i), EC 1.3.1.9, 2.3.1.86
   H(+) + NADH(2-) + trans-Tetradec-2-enoyl-[acp] <-> myristoyl-[acyl-carrier protein] + NAD(+)  (intracellular)
   Genes: PCC7418_2956
   KEGG R04966

33. Octanoyl-[acyl-carrier protein]:malonyl-CoA C-acyltransferase(decarboxylating, oxoacyl- and enoyl-reducing) (MNXR1847_i), EC 1.3.1.9, 2.3.1.86
   H(+) + NADH(2-) + trans-Oct-2-enoyl-[acp] <-> NAD(+) + octanoyl-[acyl-carrier protein]  (intracellular)
   Genes: PCC7418_2956
   KEGG R04958

34. Hexanoyl-[acyl-carrier protein]:malonyl-CoA C-acyltransferase(decarboxylating, oxoacyl- and enoyl-reducing) (MNXR1845_i), EC 1.3.1.9, 2.3.1.86
   H(+) + NADH(2-) + trans-Hex-2-enoyl-[acp] <-> Hexanoyl-[acp] + NAD(+)  (intracellular)
   Genes: PCC7418_2956
   KEGG R04955

35. hexanoyl-[acyl-carrier protein]:malonyl-[acyl-carrier-protein] C-acyltransferase (decarboxylating) (MNXR36126_i), EC 2.3.1.179, 2.3.1.180, 2.3.1.41, 2.3.1.85, 2.3.1.86
   CO(2) + 3-Oxooctanoyl-[acp] + holo-[acyl-carrier protein] <-> carboxyacetyl-[acyl-carrier protein] + Hexanoyl-[acp]  (intracellular)
   Genes: PCC7418_0524 or PCC7418_2385
   KEGG R04957

36. Hexanoyl-[acyl-carrier protein]:oxoacyl- and enoyl-reducing and thioester-hydrolysing) (MNXR1846_i), EC 1.3.1.10, 2.3.1.85
   H(+) + trans-Hex-2-enoyl-[acp] + NADPH <-> Hexanoyl-[acp] + NADP(+)  (intracellular)
   Genes: PCC7418_2956
   KEGG R04956

37. Octanoyl-[acyl-carrier protein]:malonyl-CoA C-acyltransferase(decarboxylating, oxoacyl- and enoyl-reducing and thioester-hydrolysing) (MNXR1848_i), EC 1.3.1.10, 2.3.1.85
   H(+) + trans-Oct-2-enoyl-[acp] + NADPH <-> NADP(+) + octanoyl-[acyl-carrier protein]  (intracellular)
   Genes: PCC7418_2956
   KEGG R04959

38. Butyryl-[acyl-carrier protein]:malonyl-CoA C-acyltransferase(decarboxylating, oxoacyl- and enoyl-reducing and thioester-hydrolysing) (MNXR1844_i), EC 1.3.1.10
   H(+) + But-2-enoyl-[acyl-carrier protein] + NADPH <-> Butyryl-[acp] + NADP(+)  (intracellular)
   Genes: PCC7418_2956
   KEGG R04430

39. butyryl-[acyl-carrier protein]:malonyl-[acyl-carrier-protein] C-acyltransferase (decarboxylating) (MNXR36125_i), EC 2.3.1.179, 2.3.1.180, 2.3.1.41, 2.3.1.85, 2.3.1.86
   CO(2) + 3-Oxohexanoyl-[acp] + holo-[acyl-carrier protein] <-> carboxyacetyl-[acyl-carrier protein] + Butyryl-[acp]  (intracellular)
   Genes: PCC7418_0524 or PCC7418_2385
   KEGG R04952

40. Butyryl-[acyl-carrier protein]:malonyl-CoA C-acyltransferase(decarboxylating, oxoacyl- and enoyl-reducing) (MNXR1843_i), EC 1.3.1.9, 2.3.1.86
   H(+) + NADH(2-) + But-2-enoyl-[acyl-carrier protein] <-> Butyryl-[acp] + NAD(+)  (intracellular)
   Genes: PCC7418_2956
   KEGG R04429

41. Octanoyl-[acyl-carrier protein]:malonyl-[acyl-carrier-protein] C-acyltransferase (decarboxylating) (MNXR36127_i), EC 2.3.1.179, 2.3.1.180, 2.3.1.41, 2.3.1.85, 2.3.1.86
   CO(2) + 3-Oxodecanoyl-[acp] + holo-[acyl-carrier protein] <-> carboxyacetyl-[acyl-carrier protein] + octanoyl-[acyl-carrier protein]  (intracellular)
   Genes: PCC7418_0524 or PCC7418_2385
   KEGG R04960

42. Malonyl-CoA:[acyl-carrier-protein] S-malonyltransferase (MNXR35619_i), EC 2.3.1.0, 2.3.1.39, 2.3.1.85, 2.3.1.86
   CoA + carboxyacetyl-[acyl-carrier protein] <-> malonyl-CoA(5-) + holo-[acyl-carrier protein]  (intracellular)
   Genes: PCC7418_3416
   KEGG R01626

43. Acetyl-CoA:carbon-dioxide ligase (ADP-forming) (MNXR358_i), EC 6.4.1.2
   H(+) + malonyl-CoA(5-) + ADP + phosphate <-> acetyl-CoA(4-) + ATP + bicarbonate  (intracellular)
   Genes: PCC7418_0194 or PCC7418_0959 or PCC7418_2927 or PCC7418_3279
   KEGG R00742

44. Palmitate:CoA ligase (AMP-forming) (MNXR2003_i), EC 6.2.1.12, 6.2.1.3
   diphosphate(3-) + AMP + palmitoyl-CoA <-> palmitate + CoA + ATP  (intracellular)
   Genes: PCC7418_3702
   KEGG R01280

Genes: PCC7418_2956, PCC7418_2497, PCC7418_0524, PCC7418_2385, PCC7418_0378, PCC7418_3417, PCC7418_3416, PCC7418_3702, PCC7418_0194, PCC7418_0959, PCC7418_2927, PCC7418_3279, PCC7418_1242